One subsystem of 2702.343 (emmamglass/bacterialvaginosis_interactions), a genome-scale metabolic model of Gardnerella vaginalis: 3 reactions and 2 genes.
The model file names no subsystems; reactions are grouped by the subsystem or pathway that their identifiers have in BiGG, VMH, KEGG or MetaCyc, so a group may be only a fragment of its pathway.
Gene identifiers with a prefix, such as gvg:HMPREF0421_20574, appear to be sequence matches in KEGG and can belong to other species.

1. Acetate Kinase (Ec:2.7.2.1), EC 2.7.2.15
   ATP + Acetate ⇌ ADP + Acetylphosphate  (cytosol)
   Genes: gvg:HMPREF0421_20574

2. Acetyl-Coa:Phosphate Acetyltransferase, EC 2.3.1.8
   Phosphate + Acetyl-CoA ⇌ CoA + Acetylphosphate  (cytosol)
   Genes: gvh:HMPREF9231_0975

3. Cysteamine:oxygen oxidoreductase, EC 1.13.11.19
   Cysteamine + O2 ⇌ Hypotaurine + H+  (cytosol)

Genes: gvg:HMPREF0421_20574, gvh:HMPREF9231_0975

Subsystem: Taurine and hypotaurine metabolism